Methane metabolism in Prevotella fusca JCM 17724
Subsystem of KBase model GCF_001262015.1, a genome-scale metabolic model of Prevotella fusca JCM 17724. It holds 3 reactions and 3 genes.
The model file names no subsystems; reactions are grouped by the subsystem or pathway that their identifiers have in BiGG, VMH, KEGG or MetaCyc, so a group may be only a fragment of its pathway.

reaction | equation | compartment | EC | gene rule | PMID
rxn00545_c0: ATP:D-fructose-6-phosphate 1-phosphotransferase | ATP + D-fructose-6-phosphate ⇌ ADP + H+ + D-fructose-1,6-bisphosphate | cytosol | 2.7.1.11 | ADJ77_RS11135 | -
rxn00549_c0: D-Fructose-1,6-bisphosphate 1-phosphohydrolase | H2O + D-fructose-1,6-bisphosphate → Phosphate + D-fructose-6-phosphate | cytosol | 3.1.3.11 | ADJ77_RS12900 | -
rxn00786_c0: D-fructose-1,6-bisphosphate D-glyceraldehyde-3-phosphate-lyase (glycerone-phosphate-forming) | D-fructose-1,6-bisphosphate ⇌ Glycerone-phosphate + Glyceraldehyde3-phosphate | cytosol | 4.1.2.13 | ADJ77_RS04510 | -